One subsystem of Automatically generated model for Zebrafish-Full-wt - Zebrafish-Full-wt (SimonLammmm/ad-pd-retinoid), a genome-scale metabolic model of an organism or community that the file does not name: 3 reactions.
The model file names no subsystems; reactions are grouped by the subsystem or pathway that their identifiers have in BiGG, VMH, KEGG or MetaCyc, so a group may be only a fragment of its pathway.

1. Transport of UDP [nuclear membrane]
   UDP [cytoplasm] → UDP [nucleoplasm]

2. Transport of GDP [nuclear membrane]
   GDP [cytoplasm] → GDP [nucleoplasm]

3. Transport of CDP [nuclear membrane]
   CDP [cytoplasm] → CDP [nucleoplasm]

Subsystem: Transport, Nuclear